UDP-N-acetylmuramoyl-pentapeptide biosynthesis I (meso-diaminopimelate containing) in an organism or community that the file does not name
Subsystem of filtered-Reactions.tbl (DriesClose/Validation-PaRMMoSaHN), a genome-scale metabolic model of an organism or community that the file does not name. It holds 10 reactions and 9 genes.

- L-Glutamate <=> D-Glutamate in the cytosol. glutamate racemase (EC 5.1.1.3), encoded by MAHDIM_07305. KEGG R00260; MetaNetX MNXR100288.
- ATP + D-Glutamate + UDP-N-acetylmuramoyl-L-alanine => Phosphate + H+ + ADP + UDP-N-acetylmuramoyl-L-alanyl-D-glutamate in the cytosol. UDP-N-acetylmuramoyl-L-alanine:D-glutamate ligase(ADP-forming) (EC 6.3.2.9), encoded by MAHDIM_08665. KEGG R02783; MetaNetX MNXR105038.
- ATP + meso-2,6-Diaminopimelate + UDP-N-acetylmuramoyl-L-alanyl-D-glutamate => Phosphate + H+ + ADP + UDP-N-acetylmuramoyl-L-alanyl-D-gamma-glutamyl-meso-2-6-diaminopimelate in the cytosol. UDP-N-acetylmuramoyl-L-alanyl-D-glutamate:(L)-meso-2,6-diaminoheptanedioate gamma-ligase (ADP-forming) (EC 6.3.2.13), encoded by MAHDIM_10240. KEGG R02788; MetaNetX MNXR107722.
- ATP + Ala-Ala + UDP-N-acetylmuramoyl-L-alanyl-D-gamma-glutamyl-meso-2-6-diaminopimelate => Phosphate + H+ + ADP + UDP-N-acetylmuramoyl-L-alanyl-D-glutamyl-6-carboxy-L-lysyl-D-alanyl- D-alanine in the cytosol. UDP-N-acetylmuramoyl-L-alanyl-D-glutamyl-meso-2,6-diaminoheptanedioate:D-alanyl-D-alanine ligase(ADP-forming) (EC 6.3.2.10), encoded by MAHDIM_02360. KEGG R04617; MetaNetX MNXR109004.
- Phosphoenolpyruvate + UDP-N-acetylglucosamine => Phosphate + UDP-N-acetylglucosamine enolpyruvate in the cytosol. Phosphoenolpyruvate:UDP-N-acetyl-D-glucosamine 1-carboxyvinyl-transferase (EC 2.5.1.7), encoded by MAHDIM_02205 or MAHDIM_03020. KEGG R00660; MetaNetX MNXR105032.
- H+ + NADH + UDP-N-acetylglucosamine enolpyruvate => NAD + UDP-MurNAc in the cytosol. UDP-N-acetylmuramate:NADP+ oxidoreductase (EC 1.3.1.98, 1.1.1.158), encoded by MAHDIM_06615. MetaNetX MNXR108012.
- ATP + L-Alanine + UDP-MurNAc => Phosphate + H+ + ADP + UDP-N-acetylmuramoyl-L-alanine in the cytosol. UDP-N-acetylmuramate:L-alanine ligase (ADP-forming) (EC 6.3.2.8), encoded by MAHDIM_11720. MetaNetX MNXR105039.
- H+ + NADPH + UDP-N-acetylglucosamine enolpyruvate => NADP + UDP-MurNAc in the cytosol. UDP-N-acetylmuramate:NADP+ oxidoreductase (EC 1.3.1.98, 1.1.1.158), encoded by MAHDIM_06615. MetaNetX MNXR105041.
- ATP + 2 D-Alanine => Phosphate + H+ + ADP + Ala-Ala in the cytosol. D-AlanineD-Alanine ligase (ADP-forming) (EC 6.3.2.4), encoded by MAHDIM_02355. KEGG R01150; MetaNetX MNXR95678.
- ATP + Ala-Ala + UDP-N-acetylmuramoyl-L-alanyl-D-glutamyl-L-lysine => Phosphate + H+ + ADP + UDP-N-acetylmuramoyl-L-alanyl-D-glutamyl-L-lysyl-D-alanyl-D-alanine in the cytosol. UDP-N-acetylmuramoyl-L-alanyl-D-glutamyl-L-lysine:alanyl-D-alanine ligase (ADP-forming) (EC 6.3.2.10), encoded by MAHDIM_02360.

Genes: MAHDIM_07305, MAHDIM_02205, MAHDIM_03020, MAHDIM_02355, MAHDIM_08665, MAHDIM_10240, MAHDIM_06615, MAHDIM_11720, MAHDIM_02360